lane121s003977_shovill (franciscozorrilla/soil_auxo): Methylglyoxal Metabolism
Organism: an organism or community that the file does not name
5 reactions and 6 genes.
The model file names no subsystems; reactions are grouped by the subsystem or pathway that their identifiers have in BiGG, VMH, KEGG or MetaCyc, so a group may be only a fragment of its pathway.

1. Aminoacetone:oxygen oxidoreductase(deaminating)(flavin-containing), EC 1.4.3.21, 1.4.3.4, 1.4.3.6
   Aminoacetone + H2O + O2 => Hydrogen peroxide + Methylglyoxal + Ammonium  (cytosol)

2. Aldose reductase (methylglyoxal), EC 1.1.1.-
   H+ + Methylglyoxal + NADPH => Acetol cytosol + NADP+  (cytosol)
   Genes: contig00037_45 or contig00046_20 or contig00058_14

3. D-Lactaldehyde:NAD+ 1-oxidoreductase, EC 1.1.1.78, 1.1.1.79
   H+ + Methylglyoxal + NADH => D-Lactaldehyde + NAD+  (cytosol)
   Genes: contig00063_11

4. Hydroxyacylglutathione hydrolase, EC 3.1.2.6
   H2O + (R)-S-Lactoylglutathione => Reduced glutathione + H+ + D-Lactate  (cytosol)
   Genes: contig00017_13

5. Methylglyoxal synthase, EC 4.2.3.3
   Dihydroxyacetone phosphate => Methylglyoxal + Phosphate  (cytosol)
   Genes: contig00008_55 (can also be spontaneous)

Genes: contig00037_45, contig00046_20, contig00058_14, contig00017_13, contig00063_11, contig00008_55